NCI_H226_Zielinski_2017_core (PhysiCelldFBA/dfba_sbml_models): genome-scale metabolic model of Homo sapiens
File NCI_H226_Zielinski_2017_core.sbml in the GitHub repository PhysiCelldFBA/dfba_sbml_models.

The model has 382 reactions, 360 metabolites and 414 genes. Metabolites by compartment: cytosol 186, mitochondrion 89, extracellular space 34, endoplasmic reticulum 29, peroxisome 21, t 1.
The model file names no subsystems; reactions are grouped by the subsystem or pathway that their identifiers have in BiGG, VMH, KEGG or MetaCyc, so a group may be only a fragment of its pathway.

Subsystems (reactions, genes):
- Transport, extracellular: 38, 52
- Exchange and demand reactions: 35, 0
- Transport, Mitochondrial: 27, 22
- Valine, leucine, and isoleucine metabolism: 21, 22
- Reactions with no subsystem: 21, 15
- Nucleotide Salvage Pathway: 17, 14
- Cholesterol metabolism: 15, 14
- Purine and Pyrimidine Biosynthesis: 14, 12
- Tryptophan metabolism: 12, 13
- Transport, Peroxisomal: 12, 0
- Glycerophospholipid metabolism: 12, 15
- Glycolysis / Gluconeogenesis: 12, 41
- Transport, Endoplasmic Reticular: 11, 0
- Citric Acid Cycle: 10, 18
- Urea cycle/amino group metabolism: 8, 6
- Pentose phosphate pathway: 8, 9
- Transport: 7, 16
- Lysine metabolism: 6, 7
- Steroid biosynthesis: 6, 7
- Sphingolipid metabolism: 5, 5
- Alanine and Aspartate Metabolism: 5, 6
- R Group Synthesis: 5, 0
- Folate Metabolism: 5, 6
- Oxidative Phosphorylation: 5, 56
- Tyrosine metabolism: 4, 4
- Triacylglycerol Synthesis: 4, 11
- Arginine and proline metabolism: 4, 4
- Glutamate metabolism: 4, 6
- Fatty acid elongation: 4, 2
- Glycine, serine and threonine metabolism: 4, 5
- Glycine and Serine Metabolism: 4, 5
- Starch and sucrose metabolism: 3, 5
- Tetrahydrobiopterin: 2, 2
- Fatty acid oxidation: 2, 3
- Anaplerotic Reactions: 2, 2
- Pyruvate metabolism: 2, 3
- Nucleotides: 2, 2
- Transport, mitochondria: 2, 0
- Exchange/demand reaction: 1, 0
- Propanoate metabolism: 1, 1
- Membrane Lipid Metabolism: 1, 2
- IMP Biosynthesis: 1, 1
- Fatty Acid Metabolism: 1, 1
- Cofactor and Prosthetic Group Biosynthesis: 1, 1
- Pyrimidine Biosynthesis: 1, 1
- Fatty acid synthesis: 1, 4
- Fatty acid activation: 1, 1
- Methane metabolism: 1, 1
- Proline Metabolism: 1, 0
- Galactose metabolism: 1, 1
- Nitrogen metabolism: 1, 9
- Cell Envelope Biosynthesis: 1, 2
- Inositol phosphate metabolism: 1, 1
- Alternate Carbon Metabolism: 1, 2
- Tyr, Phe, Trp Biosynthesis: 1, 1
- Transport, Glycosomal: 1, 0
- Purine synthesis: 1, 1
- Histidine metabolism: 1, 3
- Tyrosine, Tryptophan, and Phenylalanine Metabolism: 1, 1
- Biomass and maintenance functions: 1, 0

Biomass reaction biomass_reaction: 0.587929 L-Alanine [cytosol] + 0.38028 L-Arginine [cytosol] + 0.323313 L-Asparagine [cytosol] + 0.261396 L-Aspartate [cytosol] + 35 ATP [cytosol] + 0.000619516 cardiolipin (homo sapiens) [cytosol] + 0.0331816 CTP [cytosol] + 0.00102433 diacylglycerol (homo sapiens) [cytosol] + 0.0218362 dATP [cytosol] + 0.0146544 dCTP [cytosol] + 0.0146222 dGTP [cytosol] + 0.0218194 dTTP [cytosol] + 0.319051 L-Glutamine [cytosol] + 0.387401 L-Glutamate [cytosol] + 0.504294 Glycine [cytosol] + 0.0342176 glycogen, structure 2 (glycogenin-1,6-{7[1,4-Glc], 4[1,4-Glc]}) [cytosol] + 0.0555423 GTP [cytosol] + 35 H2O [cytosol] + 0.00823029 Hexadecanoate (n-C16:0) [cytosol] + 0.00329026 Hexadecenoate (n-C16:1) [cytosol] + 0.319813 L-Isoleucine [cytosol] + 0.548692 L-Leucine [cytosol] + 0.00245159 lysophosphatidylcholine (homo sapiens) [cytosol] + 0.552717 L-Lysine [cytosol] + 0.00144484 monoacylglycerol 2 (homo sapiens) [cytosol] + 0.00492322 octadecanoate (n-C18:0) [cytosol] + 0.0278723 octadecenoate (n-C18:1) [cytosol] + 0.0105638 phosphatidic acid (homo sapiens) [cytosol] + 0.00497783 phosphatidylinositol (homo sapiens) [cytosol] + 0.0227048 Phosphatidylcholine (homo sapiens) [cytosol] + 0.018073 phosphatidylethanolamine (homo sapiens) [cytosol] + 0.170743 L-Phenylalanine [cytosol] + 0.00675678 phosphatidylserine (homo sapiens) [cytosol] + 0.385852 L-Serine [cytosol] + 0.0101378 sphingomyelin (homo sapiens) [cytosol] + 0.378004 L-Threonine [cytosol] + 0.0398475 L-Tryptophan [cytosol] + 0.150141 L-Tyrosine [cytosol] + 0.0628425 UTP [cytosol] + 0.385554 L-Valine [cytosol] + 0.23785 L-Proline [mitochondrion] + 0.0289636 Cholesterol [endoplasmic reticulum] + 0.0247276 cholesterol ester [endoplasmic reticulum] => 35 ADP [cytosol] + 35 H+ [cytosol] + 35 Phosphate [cytosol]